One subsystem of 1261068.4 (emmamglass/bacterialvaginosis_interactions), a genome-scale metabolic model of Gardnerella vaginalis JCP8151B: 14 reactions and 20 genes.
The model file names no subsystems; reactions are grouped by the subsystem or pathway that their identifiers have in BiGG, VMH, KEGG or MetaCyc, so a group may be only a fragment of its pathway.
Gene identifiers with a prefix, such as gvg:HMPREF0421_20297, appear to be sequence matches in KEGG and can belong to other species.

1. Gluconokinase, EC 2.7.1.12
   ATP + GLCN ⇌ ADP + 6-Phospho-D-gluconate + H+  (cytosol)
   Genes: gvg:HMPREF0421_20297

2. Phosphogluconate Dehydrogenase (Decarboxylating), EC 1.1.1.351, 1.1.1.44
   NADP + 6-Phospho-D-gluconate ⇌ D-Ribulose5-phosphate + NADPH + CO2  (cytosol)
   Genes: snu:SPNA45_01674 or gvh:HMPREF9231_0192 or gvg:HMPREF0421_20299

3. Erythrose-4-Phosphate Epimerase, EC 5.1.3.1
   D-Ribulose5-phosphate ⇌ D-Xylulose5-phosphate  (cytosol)
   Genes: gvh:HMPREF9231_0758

4. Transketolase, EC 2.2.1.1
   D-Xylulose5-phosphate + alpha-D-Ribose 5-phosphate ⇌ Glyceraldehyde3-phosphate + Sedoheptulose7-phosphate  (cytosol)
   Genes: apv:Apar_0129 or gva:HMPREF0424_0902

5. D-Fructose 6-phosphate:D-glyceraldehyde-3-phosphate glycolaldehyde transferase, EC 2.2.1.1
   D-Xylulose5-phosphate + D-Erythrose4-phosphate ⇌ Glyceraldehyde3-phosphate + 6-O-phosphonato-beta-D-fructofuranose  (cytosol)
   Genes: apv:Apar_0129 or gva:HMPREF0424_0902

6. Transaldolase, EC 2.2.1.2
   Glyceraldehyde3-phosphate + Sedoheptulose7-phosphate ⇌ D-fructose-6-phosphate + D-Erythrose4-phosphate  (cytosol)
   Genes: gvg:HMPREF0421_20790

7. D-Xylulose 5-Phosphate D-Glyceraldehyde-3-Phosphate-Lyase (Adding Phosphate; Acetyl-Phosphate-Forming), EC 4.1.2.22, 4.1.2.9
   Phosphate + D-Xylulose5-phosphate → H2O + Glyceraldehyde3-phosphate + Acetylphosphate  (cytosol)
   Genes: gva:HMPREF0424_0625

8. 5-phosphoribose isomerase, EC 5.3.1.6
   ribose-5-phosphate ⇌ D-Ribulose5-phosphate  (cytosol)
   Genes: gvh:HMPREF9231_1170

9. 6-Phosphogluconolactonase, EC 3.1.1.31
   6-phospho-D-glucono-1-5-lactone + H2O ⇌ H+ + 6-Phospho-D-gluconate  (cytosol)
   Genes: gvg:HMPREF0421_21328

10. Phosphoglucomutase, EC 5.4.2.2, 5.4.2.7
   Ribose 1-phosphate ⇌ alpha-D-Ribose 5-phosphate  (cytosol)
   Genes: stur:STURON_00823 or gva:HMPREF0424_0298

11. Ribokinase, EC 2.7.1.15
   D-Ribose + ATP ⇌ ADP + H+ + ribose-5-phosphate  (cytosol)
   Genes: acac:EYQ97_09265 or gvh:HMPREF9231_0377 or phau:PH4a_17015 or hbo:Hbor_09670

12. 5-phosphoribose pyrophosphorylase, EC 2.7.6.1
   ribose-5-phosphate + ATP ⇌ AMP + H+ + PRPP  (cytosol)
   Genes: gvh:HMPREF9231_0378 or gvh:HMPREF9231_0708

13. Deoxyribokinase, EC 2.7.1.15
   deoxyribose-5-phosphate + ADP + H+ ⇌ Thyminose + ATP  (cytosol)
   Genes: acac:EYQ97_09265 or gvh:HMPREF9231_0377 or phau:PH4a_17015 or hbo:Hbor_09670

14. 6-phosphoglucose dehydrogenase, EC 1.1.1.49
   NADP + beta-D-Glucose 6-phosphate ⇌ NADPH + H+ + 6-phospho-D-glucono-1-5-lactone  (cytosol)
   Genes: gvg:HMPREF0421_21326

Genes: gvg:HMPREF0421_20297, gvh:HMPREF9231_0378, gvh:HMPREF9231_0708, stur:STURON_00823, gva:HMPREF0424_0298, acac:EYQ97_09265, gvh:HMPREF9231_0377, phau:PH4a_17015, hbo:Hbor_09670, snu:SPNA45_01674, gvh:HMPREF9231_0192, gvg:HMPREF0421_20299, gvg:HMPREF0421_21328, apv:Apar_0129, gva:HMPREF0424_0902, gvg:HMPREF0421_21326, gvg:HMPREF0421_20790, gvh:HMPREF9231_0758, gvh:HMPREF9231_1170, gva:HMPREF0424_0625

Subsystem: Pentose phosphate pathway